Tryptophan metabolism in an organism or community that the file does not name
Subsystem of FNED7-bin-3 (celawson87/reverseEcology), a genome-scale metabolic model of an organism or community that the file does not name. It holds 7 reactions and 6 genes.
The model file names no subsystems; reactions are grouped by the subsystem or pathway that their identifiers have in BiGG, VMH, KEGG or MetaCyc, so a group may be only a fragment of its pathway.

1. Hydorogen-peroxide:hydrogen-peroxide oxidoreductase, EC 1.11.1.21, 1.11.1.6
   4 O2 + 2 3-Hydroxyanthranilate ⇌ 2 H2O2 + 2 H+ + 2 O2- + Cinnavalininate  (cytosol)
   Genes: FNED7-bin-3_CDS_2856 or FNED7-bin-3_CDS_3937

2. L-Tryptophan decarboxy-lyase, EC 4.1.1.105, 4.1.1.28
   L-Tryptophan + H+ → CO2 + Tryptamine  (cytosol)
   Genes: FNED7-bin-3_CDS_4608

3. rxn03366, EC 1.2.1.-
   H2O + NADP + 5-(2'-Formylethyl)-4,6-dihydroxypicolinate ⇌ NADPH + 2 H+ + 5-(2'-Carboxyethyl)-4,6-dihydroxypicolinate  (cytosol)
   Genes: FNED7-bin-3_CDS_3516

4. rxn03365, EC 1.2.1.-
   H2O + NAD + 5-(2'-Formylethyl)-4,6-dihydroxypicolinate ⇌ NADH + 2 H+ + 5-(2'-Carboxyethyl)-4,6-dihydroxypicolinate  (cytosol)
   Genes: FNED7-bin-3_CDS_3516

5. N-Formyl-L-kynurenine amidohydrolase, EC 3.5.1.9
   H2O + N-Formylkynurenine ⇌ Formate + H+ + L-Kynurenine  (cytosol)
   Genes: FNED7-bin-3_CDS_5077

6. 3 indol 3 ylpyruvate carboxy lyase 2 indol 3 ylacetaldehyde forming, EC 4.1.1.43, 4.1.1.74
   H+ + Indolepyruvate → CO2 + Indoleacetaldehyde  (cytosol)
   Genes: FNED7-bin-3_CDS_4608

7. Indole-3-acetamide amidohydrolase, EC 3.5.1.4
   H2O + Indole-3-acetamide → NH3 + Indoleacetate  (cytosol)
   Genes: FNED7-bin-3_CDS_5206